Alternate Carbon and Nitrogen source, D Amino acids Metabolism in an organism or community that the file does not name
Subsystem of SRR9220350.asm1 (Gibbons-Lab/2021_microbiome_course_data), a genome-scale metabolic model of an organism or community that the file does not name. It holds 9 reactions and 2 genes.
The model file names no subsystems; reactions are grouped by the subsystem or pathway that their identifiers have in BiGG, VMH, KEGG or MetaCyc, so a group may be only a fragment of its pathway.

reaction | equation | compartment | EC | gene rule | PMID
D Amino acid dehydrogenase  val D | FAD + H2O + D Valine + 2 H+ => 3-Methyl-2-oxobutanoate + FADH2 + Ammonium | cytosol | - | k141_13_74 | -
D Amino acid dehydrogenase  arg D | D-Arginine + FAD + H2O => 2-Oxoarginine + FADH2 + Ammonium | cytosol | - | k141_13_74 | -
D Amino acid dehydrogenase  orn D | FAD + H2O + D-Ornithine => 5-Amino-2-oxopentanoate + FADH2 + Ammonium | cytosol | - | k141_13_74 | -
D Amino acid dehydrogenase  pro D | FAD + D-Proline => 1-Pyrroline-2-carboxylate + FADH2 | cytosol | - | k141_13_74 | -
Delta1 piperideine 2 carboxylate reductase | 1-Pyrroline-2-carboxylate + 2 H+ + NADPH => NADP+ + L-Proline | cytosol | - | - | -
D Amino acid dehydrogenase  ser D | FAD + H2O + D-Serine => FADH2 + Hydroxypyruvate + Ammonium | cytosol | - | k141_13_74 | -
Cysteine racemase | L-Cysteine <=> D-Cysteine | cytosol | - | k141_168_46 | -
Methionine racemase | L-Methionine <=> D-Methionine | cytosol | - | k141_168_46 | -
D Amino acid dehydrogenase  D met | FAD + H2O + D-Methionine => 2-keto-4-methylthiobutyrate + FADH2 + Ammonium | cytosol | - | k141_13_74 | -